Porphyrin and chlorophyll metabolism in Mycolicibacterium neoaurum
Subsystem of 1795.26 (emmamglass/ProbioticsAndWomensHealth), a genome-scale metabolic model of Mycolicibacterium neoaurum. It holds 47 reactions and 73 genes.
The model file names no subsystems; reactions are grouped by the subsystem or pathway that their identifiers have in BiGG, VMH, KEGG or MetaCyc, so a group may be only a fragment of its pathway.
Identifiers like myn:MyAD_05440 are KEGG genes, often of other species, which seem to stand in for this genome's matching genes.

- L-Glutamate1-semialdehyde <-> 5-Aminolevulinate in the cytosol. (S)-4-Amino-5-oxopentanoate 4,5-aminomutase (EC 5.4.3.8), encoded by myn:MyAD_05440 or nfa:NFA_14400 or kal:KALB_8419 or mshg:MSG_04342.
- 2 5-Aminolevulinate -> 2 H2O + H+ + Porphobilinogen in the cytosol. 5-Aminolevulinate hydro-lyase(adding 5-aminolevulinate and (EC 4.2.1.24), encoded by myn:MyAD_05385.
- 4 Porphobilinogen + H2O -> 4 NH3 + Hydroxymethylbilane in the cytosol. (4-[2-carboxyethyl]-3-[carboxymethyl]pyrrol-2-yl)methyltransferase (hydrolysing) (EC 2.5.1.61, 4.3.1.8), encoded by myn:MyAD_05375.
- Hydroxymethylbilane <-> UroporphyrinogenIII + H2O in the cytosol. Hydroxymethylbilane hydro-lyase(cyclizing) (EC 4.2.1.75), encoded by myn:MyAD_03075 or sct:SCAT_p0862 or myn:MyAD_05380 or ial:IALB_0540 or talb:FTW19_05130.
- 2 S-Adenosyl-L-methionine + UroporphyrinogenIII <-> Precorrin 2 + 2 S-Adenosyl-homocysteine + H+ in the cytosol. Uroporphyrinogen Methyltransferase (EC 2.1.1.107), encoded by myn:MyAD_05380 or myn:MyAD_07080 or myn:MyAD_11200 or xce:Xcel_1626 or msao:MYCSP_14290.
- Precorrin 5 + H2O + S-Adenosyl-L-methionine <-> Precorrin 6A + S-Adenosyl-homocysteine + Acetate + 2 H+ in the cytosol. Precorrin 5 <=> Precorrin 6X (EC 2.1.1.152), encoded by myn:MyAD_22155 or mbry:B1812_16085.
- Precorrin 4 + S-Adenosyl-L-methionine <-> Precorrin 5 + S-Adenosyl-homocysteine + H+ in the cytosol. S-adenosyl-L-methionine:precorrin-4 C11 methyltransferase (EC 2.1.1.133), encoded by myn:MyAD_14120.
- Cobalt-precorrin 4 + S-Adenosyl-L-methionine <-> Cobalt-precorrin 5 + S-Adenosyl-homocysteine in the cytosol. Precorrin-4 C11-Methyltransferase (EC 2.1.1.133), encoded by myn:MyAD_14120.
- Cobalt-precorrin 5B + S-Adenosyl-L-methionine <-> Cobalt-precorrin 6 + S-Adenosyl-homocysteine + H+ in the cytosol. S-Adenosyl-L-Methionine:Cobalt-Precorrin-5B (C1)-Methyltransferase (EC 2.1.1.195), encoded by fpa:FPR_29210 or fpr:FP2_02770 or pth:PTH_0951.
- Precorrin 6B + 2 S-Adenosyl-L-methionine <-> Precorrin 8 + CO2 + 2 S-Adenosyl-homocysteine + 2 H+ in the cytosol. S-Adenosyl-L-Methionine:1-Precorrin-6Y C5,15-Methyltransferase (C-12-Decarboxylating) (EC 2.1.1.132), encoded by myn:MyAD_14115 or tai:Taci_0051.
- Precorrin 3B + S-Adenosyl-L-methionine <-> Precorrin 4 + S-Adenosyl-homocysteine + 2 H+ in the cytosol. S-Adenosyl-L-methionine:precorrin-3B C17-methyltransferase (EC 2.1.1.131), encoded by myn:MyAD_14135.
- Cobalt-precorrin 3 + S-Adenosyl-L-methionine <-> Cobalt-precorrin 4 + S-Adenosyl-homocysteine + H+ in the cytosol. precorrin-3B C17-methyltransferase (EC 2.1.1.131), encoded by myn:MyAD_14135.
- S-Adenosyl-L-methionine + Precorrin 2 <-> Precorrin 3A + S-Adenosyl-homocysteine + H+ in the cytosol. S-Adenosyl-L-methionine:precorrin-4 C20-methyltransferase (EC 2.1.1.130), encoded by myn:MyAD_14135.
- Cobalt-precorrin 2 + S-Adenosyl-L-methionine <-> Cobalt-factor III + S-Adenosyl-homocysteine + H+ in the cytosol. S-adenosyl-L-methionine:cobalt-factor-II C20-methyltransferase (EC 2.1.1.151), encoded by myn:MyAD_14135.
- S-Adenosyl-L-methionine + H+ + Mg-protoporphyrin IX <-> Mg-Protoporphyrin IX 13-monomethyl ester + S-Adenosyl-homocysteine in the cytosol. Magnesium Protoporphyrin Ix Methyltransferase (EC 2.1.1.11), encoded by tmb:Thimo_3021 or faq:G5B39_10015.
- Precorrin 3A + NADH + O2 + 2 H+ <-> Precorrin 3B + H2O + NAD in the cytosol. precorrin-3A,NADH:oxygen oxidoreductase (20-hydroxylating) (EC 1.14.13.83), encoded by myn:MyAD_14145.
- Precorrin 8 + 3 H+ <-> Hydrogenobyrinate in the cytosol. Precorrin 8X 11,12-methylmutase (EC 5.4.1.2, 5.4.99.61), encoded by nsp:BMF81_01282 or myn:MyAD_14140.
- 2 H2O + 2 ATP + 2 L-Glutamine + Hydrogenobyrinate <-> Hydrogenobyrinate diamide + 2 ADP + 2 Phosphate + 2 L-Glutamate + 2 H+ in the cytosol. rxn06887 (EC 6.3.5.9), encoded by myn:MyAD_11195.
- Adenosyl cobyrinate diamide + 4 H2O + 4 ATP + 4 L-Glutamine <-> Adenosylcobyric acid + 4 ADP + 4 Phosphate + 4 L-Glutamate + 4 H+ in the cytosol. adenosylcobyric acid synthase (glutamine-hydrolysing) (EC 6.3.5.10), encoded by mne:D174_11330 or mwo:MWSIV6_1163.
- 2 H2O + 2 ATP + 2 L-Glutamine + Cobyrinate <-> Cob(II)yrinate diamide + 2 ADP + 2 Phosphate + 2 L-Glutamate + 2 H+ in the cytosol. Cobyrinate:L-Glutamine Amido-Ligase (Adp-Forming) (EC 6.3.5.11), encoded by myn:MyAD_11195.
- Co2+ + H2O + ATP + Hydrogenobyrinate diamide <-> ADP + Phosphate + 5 H+ + Cob(II)yrinate diamide in the cytosol. Hydrogenobyrinic-Acid-A,C-Diamide:Cobalt Cobalt-Ligase (Adp-Forming) (EC 6.6.1.2), encoded by myn:MyAD_14155.
- NADPH + 2 H+ + Cobalt-precorrin 6 <-> Cobalt-precorrin 6B + NADP in the cytosol. precorrin-6A reductase (EC 1.3.1.54), encoded by myn:MyAD_14125.
- NADP + Precorrin 6B <-> Precorrin 6A + NADPH + H+ in the cytosol. precorrin-6Y:NADP+ oxidoreductase (EC 1.3.1.54), encoded by myn:MyAD_14125.
- NAD + Precorrin 2 <-> Sirohydrochlorin + NADH + 2 H+ in the cytosol. S-Adenosyl-L-methionine:uroporphyrin-III C-methyltransferase (EC 1.3.1.76), encoded by myn:MyAD_07080 or myn:MyAD_11200 or xce:Xcel_1626 or msao:MYCSP_14290.
- Sirohydrochlorin + Fe2+ <-> Siroheme + 2 H+ in the cytosol. Sirohydrochlorin Ferrochelatase (EC 4.99.1.4), encoded by myn:MyAD_07080 or myn:MyAD_11200 or xce:Xcel_1626 or msao:MYCSP_14290.
- Co2+ + Sirohydrochlorin <-> 2 H+ + Cobalt-precorrin 2 in the cytosol. Anaerobic Cobalt Chelatase (EC 4.99.1.3), encoded by kal:KALB_1452 or stri:C7M71_023860.
- 4 H+ + UroporphyrinogenIII -> 4 CO2 + CoproporphyrinogenIII in the cytosol. Uroporphyrinogen Iii Decarboxylase (EC 4.1.1.37), encoded by myn:MyAD_11960.
- CoproporphyrinogenIII + 2 S-Adenosyl-L-methionine <-> 2 CO2 + 2 L-Methionine + ProtoporphyrinogenIX + 2 5'-Deoxyadenosine in the cytosol. Coproporphyrinogen-Iii:S-Adenosyl-L-Methionine Oxidoreductase(Decarboxylating) (EC 1.3.98.3, 1.3.99.22), encoded by tro:trd_1436 or csr:Cspa_c34350.
- 2 ProtoporphyrinogenIX + 3 O2 <-> 6 H2O + 2 Protoporphyrin in the cytosol. Protoporphyrinogen Oxidase (Ppox) (EC 1.3.3.4), encoded by myn:MyAD_16020 or lxx:Lxx01060 or cdn:BN940_14051 or myn:MyAD_11965 or stro:STRMOE7_29530.
- Mg + Protoporphyrin + H2O + ATP <-> Mg-protoporphyrin IX + ADP + Phosphate + 3 H+ in the cytosol. Magnesium-protoporphyrin IX chelatase (EC 6.6.1.1), encoded by myn:MyAD_11185 or mka:MK0192 or paut:Pdca_14000 or myn:MyAD_22030 or roh:FIU89_14290 or mtuh:I917_06755.
- Protoporphyrin + Fe2+ <-> Heme + 2 H+ in the cytosol. FCLT (EC 4.99.1.1), encoded by pra:PALO_09020 or myn:MyAD_13245.
- H2O + Heme + Farnesyldiphosphate <-> hemeO + PPi + H+ in the cytosol. Heme O Biosynthesis (EC 2.5.1.-), encoded by myn:MyAD_13025.
- Cobalt-precorrin 8 <-> Cobyrinate + H+ in the cytosol. precorrin-8X methylmutase (EC 5.4.1.2, 5.4.99.60), encoded by nsp:BMF81_01282 or myn:MyAD_14140.
- 4 Fe2+ + O2 + 4 H+ <-> 4 fe3 + 2 H2O in the cytosol. Ferroxidase, Iron Ii:Oxygen Oxidoreductase (EC 1.16.3.1), encoded by myn:MyAD_00540 or dgi:Desgi_3717 or myn:MyAD_15245.
- Divinylprotochlorophyllide + NADPH + H+ <-> Divinyl chlorophyllide a + NADP in the cytosol. RXN-5285 (EC 1.3.1.33), encoded by synr:KR49_08330 or gvi:gvip343 or cgc:Cyagr_2400.
- Chlorophyllide + NADP <-> Protochlorophyllide + NADPH + H+ in the cytosol. Chlorophyllide-a:NADP+ 7,8-oxidoreductase (EC 1.3.1.33), encoded by synr:KR49_08330 or gvi:gvip343 or cgc:Cyagr_2400.
- 2 Bilirubin + O2 -> 2 Biliverdin + 2 H2O in the cytosol. Bilirubin:oxygen oxidoreductase (EC 1.3.3.5), encoded by pue:FV140_01735.
- Cobinamide + ATP <-> Triphosphate + Adenosyl cobinamide in the cytosol. ATP:cobinamide Cobeta-adenosyltransferase (EC 2.5.1.17), encoded by tto:Thethe_02117 or myn:MyAD_11190 or myn:MyAD_19790 or myn:MyAD_07070.
- Cob(I)yrinate diamide + ATP <-> Adenosyl cobyrinate diamide + Triphosphate in the cytosol. ATP:cob(I)yrinic acid-a,c-diamide Cobeta-adenosyltransferase (EC 2.5.1.17), encoded by tto:Thethe_02117 or myn:MyAD_11190 or myn:MyAD_19790 or myn:MyAD_07070.
- Cbl + ATP <-> Calomide + Triphosphate in the cytosol. Atp:Cob(I)Alamin Co-Beta-Adenosyltransferase (EC 2.5.1.17), encoded by tto:Thethe_02117 or myn:MyAD_11190 or myn:MyAD_19790 or myn:MyAD_07070.
- alpha-Ribazole + Adenosylcobinamide-GDP <-> H+ + GMP + Calomide in the cytosol. Cobs (EC 2.7.8.26), encoded by myn:MyAD_17675.
- Adenosyl cobinamide + GTP <-> Adenosyl cobinamide phosphate + GDP + H+ in the cytosol. rxn04413 (EC 2.7.1.156), encoded by myn:MyAD_17665.
- GTP + Adenosyl cobinamide phosphate <-> Adenosylcobinamide-GDP + PPi in the cytosol. Adenosyl cobinamide phosphate guanyltransferase (EC 2.7.7.62), encoded by myn:MyAD_17665.
- Adenosyl cobinamide + ATP <-> Adenosyl cobinamide phosphate + ADP + H+ in the cytosol. Adenosyl cobinamide kinase (EC 2.7.1.156), encoded by myn:MyAD_17665.
- UroporphyrinogenI + 4 H+ -> CoproporphyrinogenI + 4 CO2 in the cytosol. RXN-10642 (EC 4.1.1.37), encoded by myn:MyAD_11960.
- Dimethylbenzimidazole + Nicotinate ribonucleotide <-> H+ + Niacin + alpha-Ribazole 5'-phosphate in the cytosol. CobT (EC 2.4.2.21), encoded by myn:MyAD_17670 or bpsa:BBU_1201.
- alpha-Ribazole 5'-phosphate + H2O -> alpha-Ribazole + Phosphate in the cytosol. alpha-ribazole 5-phosphate phosphatase (EC 3.1.3.73), encoded by myn:MyAD_17835 or mir:OCQ_47910 or myv:G155_18465 or aer:AERYTH_11120 or ido:I598_0325.

Genes: myn:MyAD_11185, mka:MK0192, paut:Pdca_14000, myn:MyAD_22030, roh:FIU89_14290, mtuh:I917_06755, myn:MyAD_16020, lxx:Lxx01060, cdn:BN940_14051, myn:MyAD_11965, stro:STRMOE7_29530, myn:MyAD_17665, myn:MyAD_05440, nfa:NFA_14400, kal:KALB_8419, mshg:MSG_04342, nsp:BMF81_01282, myn:MyAD_14140, myn:MyAD_22155, mbry:B1812_16085, myn:MyAD_00540, dgi:Desgi_3717, myn:MyAD_15245, myn:MyAD_03075, sct:SCAT_p0862, myn:MyAD_05380, ial:IALB_0540, talb:FTW19_05130, mne:D174_11330, mwo:MWSIV6_1163, synr:KR49_08330, gvi:gvip343, cgc:Cyagr_2400, myn:MyAD_17835, mir:OCQ_47910, myv:G155_18465, aer:AERYTH_11120, ido:I598_0325, pra:PALO_09020, myn:MyAD_13245, myn:MyAD_14145, pue:FV140_01735, tto:Thethe_02117, myn:MyAD_11190, myn:MyAD_19790, myn:MyAD_07070, myn:MyAD_14120, myn:MyAD_07080, myn:MyAD_11200, xce:Xcel_1626, msao:MYCSP_14290, myn:MyAD_05375, fpa:FPR_29210, fpr:FP2_02770, pth:PTH_0951, myn:MyAD_14115, tai:Taci_0051, tro:trd_1436, csr:Cspa_c34350, myn:MyAD_11195, myn:MyAD_14135, myn:MyAD_11960, myn:MyAD_13025, myn:MyAD_17670, bpsa:BBU_1201, tmb:Thimo_3021, faq:G5B39_10015, myn:MyAD_14155, myn:MyAD_05385, kal:KALB_1452, stri:C7M71_023860, myn:MyAD_17675, myn:MyAD_14125